blankName (saracardoso/Metabolic_Models): Valine, leucine, and isoleucine metabolism
Organism: Homo sapiens
52 reactions and 48 genes.

reaction | equation | compartment | EC | gene rule | PMID
MAR03747 | AKG + valine => 3-methyl-2-oxobutyrate + glutamate | cytosol | 2.6.1.42 | BCAT1 | -
Formation of 2-Hydroxy-Isovalerate | 3-methyl-2-oxobutyrate + H+ + NADH <=> NAD+ + 2-Hydroxy-Isovalerate | cytosol | 1.1.1.27 | (LDHB and LDHA) or LDHB or LDHA or UEVLD or LDHC or LDHAL6A or LDHAL6B | 1429566
MAR03777 | AKG + isoleucine => 2-oxo-3-methylvalerate + glutamate | cytosol | 2.6.1.42 | BCAT1 | -
Formation of 2-Hydroxy-3-Methyl-Valerate | 2-oxo-3-methylvalerate + H+ + NADH => NAD+ + 2-Hydroxy-3-Methyl-Valerate | cytosol | 1.1.1.27 | (LDHB and LDHA) or LDHB or LDHA or UEVLD or LDHC or LDHAL6A or LDHAL6B | 1429566 Closed in the default model.
MAR04797 | 2-methyl-3-oxopropanoate + H2O + NAD+ => 2 H+ + methylmalonate + NADH | cytosol | 1.2.1.3 | ALDH3A2 or ALDH2 or ALDH1B1 or ALDH9A1 or ALDH7A1 | 10947204, 10989432, 1527093, 16683190, 8120000, 8155713, 8634152, 9787093 Closed in the default model.
MAR06923 | AKG + leucine => 4-methyl-2-oxopentanoate + glutamate | cytosol | 2.6.1.42, 2.6.1.6 | BCAT1 | -
MAR06924 | 4-methyl-2-oxopentanoate + O2 => beta-hydroxy-beta-methylbutyrate + CO2 | cytosol | 1.13.11.- | ALOXE3 or ALOX12B or IDO2 | 11027593, 11027593, 11027593, 11027593
MAR03769 | 3-methylcrotonyl-CoA + ubiquinol <=> isovaleryl-CoA + ubiquinone | mitochondria | 1.3.8.4 | IVD | 3597357, 9214289
MAR03773 | 3-methylcrotonyl-CoA + ATP + HCO3- => 3-methylglutaconyl-CoA + ADP + H+ + Pi | mitochondria | 6.4.1.4 | MCCC1 and MCCC2 | 11401427 Closed in the default model.
MAR03775 | 3-methylglutaconyl-CoA + H2O <=> HMG-CoA | mitochondria | 4.2.1.18 | AUH | 3071703
Formation of 3-Methyl-Glutaconate | 3-methylglutaconyl-CoA + H2O => CoA + H+ + 3-Methyl-Glutaconate | mitochondria | - | - | 7603789
MAR03790 | 2-methyl-3-oxopropanoate + H2O + O2 => H+ + H2O2 + methylmalonate | cytosol | 1.2.3.1 | AOX1 | 11569919, 16143537 Closed in the default model.
Glycine N-Acyltransferase, Phenylacetate | glycine + phenylacetyl-CoA => CoA + H+ + Phenylacetylglycine_phacgly | cytosol | 2.3.1.13 | - | - Closed in the default model.
Formation of 3-Hydroxy-3-Methyl-Glutarate | H2O + HMG-CoA => CoA + H+ + 3-Hydroxy-3-Methyl-Glutarate | cytosol | - | - | 11755680, 20470824
Formation of 3-Methyl-Glutarate | H+ + NADPH + 3-Methyl-Glutaconate => NADP+ + 3-Methyl-Glutarate | cytosol | - | - | 20882351, 21050883 Closed in the default model.
Formation of 3-Hydroxy-Isovalerate | H2O + 3-Hydroxyisovaleryl Coenzyme A => CoA + H+ + 3-Hydroxyisovaleric Acid | mitochondria | - | - | 4684367, 7116632 Closed in the default model.
MAR03206 | 2-methylacetoacetyl-CoA + CoA => acetyl-CoA + propanoyl-CoA | mitochondria | 2.3.1.16 | HADHA and HADHB and ACAA2 | 10064897, 1121274, 15043762, 2575092, 6378901, 7958339 Closed in the default model.
Acetylation of Isoleucine | acetyl-CoA + isoleucine => CoA + H+ + Acetyl Isoleucine (Chemspider Id: 9964364) | mitochondria | - | - | 24816252 Closed in the default model.
Acetylation of Leucine | acetyl-CoA + leucine => CoA + H+ + N-Acetylleucine | mitochondria | - | - | 24816252 Closed in the default model.
MAR03208 | ATP + HCO3- + propanoyl-CoA => ADP + H+ + methylmalonyl-CoA + Pi | mitochondria | 6.4.1.3 | PCCB and PCCA | 2740237, 6765947
MAR03213 | methylmalonyl-CoA => (R)-methylmalonyl-CoA | mitochondria | 5.1.99.1 | MCEE | 11481338, 2862845, 3071715, 13934211, 11481338 Closed in the default model.
MAR03215 | (R)-methylmalonyl-CoA => succinyl-CoA | mitochondria | 5.4.99.2 | MMUT | 2453061, 6124211, 9285782 Closed in the default model.
MAR08787 | H+ + methylmalonyl-CoA => CO2 + propanoyl-CoA | mitochondria | 4.1.1.9 | MLYCD | - Closed in the default model.
MAR03211 | propanoyl-CoA + ubiquinone => acrylyl-CoA + ubiquinol | mitochondria | 1.3.8.7 | ACADM | 10502673, 3597357, 4062874
MAR03796 | AMP + H+ + propanoyl-CoA => CoA + propinol adenylate | mitochondria | 6.2.1.1, 6.2.1.17 | ACSS3 or ACSS2 or ACSS1 | 10843999, 1924964, 2009071, 2884217, 7341659 Closed in the default model.
(S)-Methylmalonyl Coenzyme A Hydrolase | H2O + methylmalonyl-CoA <=> CoA + H+ + methylmalonate | mitochondria | 3.1.2.17 | - | 3071714, 6885824
MAR03763 | CoA + H+ + methylmalonate => (R)-methylmalonyl-CoA + H2O | mitochondria | 3.1.2.17, 1.2.1.18 | ALDH6A1 | 3071714, 6885824 Closed in the default model.
MAR03744 | AKG + valine => 3-methyl-2-oxobutyrate + glutamate | mitochondria | 2.6.1.42 | BCAT2 | 12234469, 12504794, 8938168, 9681479, 974100 Closed in the default model.
MAR03748 | 3-methyl-2-oxobutyrate + CoA + NAD+ => CO2 + isobutyryl-CoA + NADH | mitochondria | 1.2.1.25 | BCKDHB and TMEM91 and BCKDHA | - Closed in the default model.
MAR03751 | isobutyryl-CoA + ubiquinone => methacrylyl-CoA + ubiquinol | mitochondria | 1.3.8.1, 1.3.99.12 | ACADS or ACADSB | 12855692, 6401712, 6874697, 3597357
MAR03753 | H2O + methacrylyl-CoA => 3-hydroxyisobutyryl-CoA | mitochondria | 4.2.1.17 | HADHA and EHHADH and ECHS1 | 10671535, 12467702
MAR03755 | 3-hydroxyisobutyryl-CoA + H2O => 3-hydroxyisobutyrate + CoA + H+ | mitochondria | 3.1.2.4 | HIBCH | 11580916, 8188708
MAR03757 | 3-hydroxyisobutyrate + NAD+ => 2-methyl-3-oxopropanoate + H+ + NADH | mitochondria | 1.1.1.31, 1.1.1.35 | HSD17B10 or HIBADH or HADH | 10329704, 10989433, 16466957, 16794601, 6773478, 8313870, 8687463
MAR03761 | 2-methyl-3-oxopropanoate + CoA + NAD+ => (R)-methylmalonyl-CoA + H+ + NADH | mitochondria | 1.2.1.18 | ALDH6A1 | 10989432, 2768248 Closed in the default model.
MAR03795 | 2-methyl-3-oxopropanoate + CoA + NAD+ => CO2 + NADH + propanoyl-CoA | mitochondria | 1.2.1.27 | ALDH6A1 | 10989432, 1527093, 2768248, 8120000 Closed in the default model.
MAR08088 | 2-methyl-3-oxopropanoate + glutamate <=> AKG + L-3-amino-isobutanoate | mitochondria | 2.6.1.22 | ABAT | -
MAR03778 | AKG + isoleucine => 2-oxo-3-methylvalerate + glutamate | mitochondria | 2.6.1.42 | BCAT2 | 12234469, 12504794, 8938168, 9681479, 974100 Closed in the default model.
MAR06419 | 2-oxo-3-methylvalerate + H+ + lipoamide => CO2 + S-(2-methylbutanoyl)-dihydrolipoamide | mitochondria | 1.2.4.4 | BCKDHB and TMEM91 and BCKDHA | 11839747, 12387880, 15576032 Closed in the default model.
MAR06420 | CoA + S-(2-methylbutanoyl)-dihydrolipoamide => 2-methylbutyryl-CoA + dihydrolipoamide | mitochondria | 2.3.1.168 | DBT | 1943690 Closed in the default model.
MAR03783 | 2-methylbutyryl-CoA + ubiquinone => tiglyl-CoA + ubiquinol | mitochondria | 1.3.8.1, 1.3.99.12 | ACADS or ACADSB | 6401712 Closed in the default model.
MAR03785 | H2O + tiglyl-CoA => (S)-3-hydroxy-2-methylbutyryl-CoA | mitochondria | 4.2.1.17 | HADHA and EHHADH and ECHS1 | 10671535, 12467702
MAR03823 | (S)-3-hydroxy-2-methylbutyryl-CoA + NAD+ => 2-methylacetoacetyl-CoA + H+ + NADH | mitochondria | 1.1.1.178, 1.1.1.35 | HSD17B10 or HADH | 10329704, 7639524, 8687463 Closed in the default model.
Formation of 2-Methyl-3-Hydroxy-Butyrate | (S)-3-hydroxy-2-methylbutyryl-CoA + H2O => CoA + H+ + 2-Methyl-3-Hydroxy-Butyrate | mitochondria | - | - | 10755375, 1861461, 8487503
MAR03780 | 2-oxo-3-methylvalerate + CoA + NAD+ => 2-methylbutyryl-CoA + CO2 + NADH | mitochondria | 1.2.1.25 | BCKDHB and TMEM91 and BCKDHA | - Closed in the default model.
MAR03792 | 2-methyl-3-oxopropanoate + glutamate <=> AKG + D-3-amino-isobutanoate | mitochondria | 2.6.1.22, 2.6.1.40 | AGXT2 or ABAT | 5773299
MAR03765 | AKG + leucine => 4-methyl-2-oxopentanoate + glutamate | mitochondria | 2.6.1.42, 2.6.1.6 | BCAT2 | 12234469, 12504794, 8938168, 9681479, 974100 Closed in the default model.
MAR06421 | 4-methyl-2-oxopentanoate + H+ + lipoamide => CO2 + S-(3-methylbutanoyl)-dihydrolipoamide | mitochondria | 1.2.4.4 | BCKDHB and TMEM91 and BCKDHA | 11839747, 12387880, 15576032 Closed in the default model.
MAR06422 | CoA + S-(3-methylbutanoyl)-dihydrolipoamide => dihydrolipoamide + isovaleryl-CoA | mitochondria | 2.3.1.168 | DBT | 1943690 Closed in the default model.
MAR03767 | 4-methyl-2-oxopentanoate + CoA + NAD+ => CO2 + isovaleryl-CoA + NADH | mitochondria | 1.2.1.25 | BCKDHB and TMEM91 and BCKDHA | -
MAR03759 | 2-methyl-3-oxopropanoate + H2O + NAD+ => 2 H+ + methylmalonate + NADH | mitochondria | 1.2.1.3, 1.2.3.1 | ALDH3A2 or ALDH2 or ALDH1B1 or AOX1 or ALDH9A1 or ALDH7A1 | 10947204, 10989432, 1527093, 16683190, 8120000, 8155713, 8634152, 9787093 Closed in the default model.
MAR06416 | 3-methyl-2-oxobutyrate + H+ + lipoamide => CO2 + S-(2-methylpropanoyl)-dihydrolipoamide | mitochondria | 1.2.4.4 | BCKDHB and TMEM91 and BCKDHA | 11839747, 12387880, 15576032 Closed in the default model.
MAR06417 | CoA + S-(2-methylpropanoyl)-dihydrolipoamide => dihydrolipoamide + isobutyryl-CoA | mitochondria | 2.3.1.168 | DBT | 9665099, 2699399, 9665099, 2699399 Closed in the default model.

Genes: HADHA, HADHB, ACAA2, PCCB, PCCA, ACADM, MCEE, MMUT, BCAT1, BCAT2, HSD17B10, HIBADH, HADH, ALDH6A1, ALDH3A2, ALDH2, ALDH1B1, ALDH9A1, ALDH7A1, DBT, BCKDHB, TMEM91, BCKDHA, ALOXE3, ALOX12B, IDO2, ABAT, MLYCD, ACADS, ACADSB, EHHADH, ECHS1, HIBCH, AOX1, IVD, MCCC1, MCCC2, AUH, AGXT2, ACSS3, ACSS2, ACSS1, LDHB, LDHA, UEVLD, LDHC, LDHAL6A, LDHAL6B